A KEGG organism pathway
Organism: Caballeronia cordobensis (Prokaryotes > Bacteria > Betaproteobacteria > Caballeronia) (part 2 of 2)
The steps and any description are KEGG's general ones. This genome's genes are matched to them by orthology.

[Reaction sequence 15]
(10) Hydrogenobyrinate => Hydrogenobyrinate a,c diamide. Hydrogenobyrinate + 2 L-Glutamine + 2 ATP + 2 H2O <=> Hydrogenobyrinate a,c diamide + 2 Orthophosphate + 2 L-Glutamate + 2 ADP (R05224, EC 6.3.5.9). Catalysed by cobyrinic acid a,c-diamide synthase: cobB_cobQ.
(11) Hydrogenobyrinate a,c diamide => Cob(II)yrinate a,c diamide. Hydrogenobyrinate a,c diamide + Cobalt ion + ATP + H2O <=> Cob(II)yrinate a,c diamide + Orthophosphate + ADP + H+ (R05227, EC 6.6.1.2). Catalysed by cobaltochelatase CobN: BRPE67_BCDS06680; cobaltochelatase CobS: BRPE67_CCDS00530; cobaltochelatase CobT: BRPE67_CCDS00540.

[Reaction sequence 16]
(1) GTP => 2,5-Diamino-6-(5-phospho-D-ribosylamino)pyrimidin-4(3H)-one. GTP + 4 H2O <=> Formate + 2,5-Diamino-6-(5-phospho-D-ribosylamino)pyrimidin-4(3H)-one + 2 Orthophosphate (R00425, EC 3.5.4.25). Catalysed by GTP cyclohydrolase II: ribA (BRPE67_BCDS05700); 3,4-dihydroxy 2-butanone 4-phosphate synthase / GTP cyclohydrolase II: BRPE67_ACDS07040.
(2) 2,5-Diamino-6-(5-phospho-D-ribosylamino)pyrimidin-4(3H)-one => 5-Amino-6-(5'-phosphoribosylamino)uracil. 2,5-Diamino-6-(5-phospho-D-ribosylamino)pyrimidin-4(3H)-one + H2O <=> 5-Amino-6-(5'-phosphoribosylamino)uracil + Ammonia (R03459, EC 3.5.4.26). Catalysed by diaminohydroxyphosphoribosylaminopyrimidine deaminase / 5-amino-6-(5-phosphoribosylamino)uracil reductase: BRPE67_ACDS07080.
(3) 5-Amino-6-(5'-phosphoribosylamino)uracil => 5-Amino-6-(5'-phospho-D-ribitylamino)uracil. 5-Amino-6-(5'-phospho-D-ribitylamino)uracil + NADP+ <=> 5-Amino-6-(5'-phosphoribosylamino)uracil + NADPH + H+ (R03458, EC 1.1.1.193). Catalysed by diaminohydroxyphosphoribosylaminopyrimidine deaminase / 5-amino-6-(5-phosphoribosylamino)uracil reductase: BRPE67_ACDS07080.
(4) 5-Amino-6-(5'-phospho-D-ribitylamino)uracil => 5-Amino-6-(1-D-ribitylamino)uracil. 5-Amino-6-(5'-phospho-D-ribitylamino)uracil + H2O <=> 5-Amino-6-(1-D-ribitylamino)uracil + Orthophosphate (R07280, EC 3.1.3.104). Catalysed by FMN hydrolase / 5-amino-6-(5-phospho-D-ribitylamino)uracil phosphatase: BRPE67_CCDS08280.
(5) New starting compound: D-Ribulose 5-phosphate => L-3,4-Dihydroxybutan-2-one 4-phosphate. D-Ribulose 5-phosphate <=> L-3,4-Dihydroxybutan-2-one 4-phosphate + Formate (R07281, EC 4.1.99.12). Catalysed by 3,4-dihydroxy 2-butanone 4-phosphate synthase: ribB (BRPE67_ACDS04040); 3,4-dihydroxy 2-butanone 4-phosphate synthase / GTP cyclohydrolase II: BRPE67_ACDS07040.
(6) 5-Amino-6-(1-D-ribitylamino)uracil + L-3,4-Dihydroxybutan-2-one 4-phosphate => 6,7-Dimethyl-8-(D-ribityl)lumazine. 5-Amino-6-(1-D-ribitylamino)uracil + L-3,4-Dihydroxybutan-2-one 4-phosphate <=> 6,7-Dimethyl-8-(D-ribityl)lumazine + 2 H2O + Orthophosphate (R04457, EC 2.5.1.78). Catalysed by 6,7-dimethyl-8-ribityllumazine synthase: ribH (BRPE67_ACDS07030), ribH (BRPE67_CCDS03500).
(7) 6,7-Dimethyl-8-(D-ribityl)lumazine => Riboflavin. 2 6,7-Dimethyl-8-(D-ribityl)lumazine <=> Riboflavin + 5-Amino-6-(1-D-ribitylamino)uracil (R00066, EC 2.5.1.9). Catalysed by riboflavin synthase: BRPE67_ACDS07070.
(8) Riboflavin => FMN. ATP + Riboflavin <=> ADP + FMN (R00549, EC 2.7.1.26). Catalysed by riboflavin kinase / FMN adenylyltransferase: BRPE67_ACDS05380.
(9) FMN => FAD. ATP + FMN <=> Diphosphate + FAD (R00161, EC 2.7.7.2). Catalysed by riboflavin kinase / FMN adenylyltransferase: BRPE67_ACDS05380.

[Reaction sequence 17 (genes listed for only part of it)]
(1) Malonyl-[acyl-carrier protein] => Malonyl-[acp] methyl ester. S-Adenosyl-L-methionine + Malonyl-[acyl-carrier protein] <=> S-Adenosyl-L-homocysteine + Malonyl-[acp] methyl ester (R09543, EC 2.1.1.197). Catalysed by malonyl-CoA O-methyltransferase: bioC (BRPE67_ACDS01990).
(2) Malonyl-[acp] methyl ester => 3-Ketoglutaryl-[acp] methyl ester. Malonyl-[acp] methyl ester + Malonyl-[acyl-carrier protein] <=> 3-Ketoglutaryl-[acp] methyl ester + CO2 + Acyl-carrier protein (R10115, EC 2.3.1.179, 2.3.1.41). Catalysed by 3-oxoacyl-[acyl-carrier-protein] synthase I: BRPE67_DCDS06180; 3-oxoacyl-[acyl-carrier-protein] synthase II: BRPE67_ACDS19660.
(3) 3-Ketoglutaryl-[acp] methyl ester => 3-Hydroxyglutaryl-[acp] methyl ester. 3-Ketoglutaryl-[acp] methyl ester + NADPH + H+ <=> 3-Hydroxyglutaryl-[acp] methyl ester + NADP+ (R10116, EC 1.1.1.100). Catalysed by 3-oxoacyl-[acyl-carrier protein] reductase: BRPE67_ACDS08360, BRPE67_ACDS16530, BRPE67_ACDS19680, BRPE67_ACDS20800, BRPE67_BCDS02680, BRPE67_BCDS07130, BRPE67_BCDS08170, BRPE67_CCDS00940, BRPE67_CCDS03920, BRPE67_CCDS07110, BRPE67_CCDS09470, BRPE67_CCDS14510, BRPE67_DCDS01280, BRPE67_DCDS06270, BRPE67_DCDS07560, BRPE67_DCDS10530, BRPE67_DCDS10690, BRPE67_ECDS01800, BRPE67_ECDS03950.
(4) 3-Hydroxyglutaryl-[acp] methyl ester => Enoylglutaryl-[acp] methyl ester. 3-Hydroxyglutaryl-[acp] methyl ester <=> Enoylglutaryl-[acp] methyl ester + H2O (R10117, EC 4.2.1.59). Catalysed by 3-hydroxyacyl-[acyl-carrier-protein] dehydratase: fabZ (BRPE67_ACDS11050).
(5) Enoylglutaryl-[acp] methyl ester => Glutaryl-[acp] methyl ester. Enoylglutaryl-[acp] methyl ester + NADPH + H+ <=> Glutaryl-[acp] methyl ester + NADP+ (R10118, EC 1.3.1.10). Catalysed by enoyl-[acyl-carrier protein] reductase I: BRPE67_ACDS17640, BRPE67_DCDS04550.
(6) Glutaryl-[acp] methyl ester => 3-Ketopimeloyl-[acp] methyl ester. Glutaryl-[acp] methyl ester + Malonyl-[acyl-carrier protein] <=> 3-Ketopimeloyl-[acp] methyl ester + CO2 + Acyl-carrier protein (R10119, EC 2.3.1.179, 2.3.1.41). Catalysed by 3-oxoacyl-[acyl-carrier-protein] synthase I: BRPE67_DCDS06180; 3-oxoacyl-[acyl-carrier-protein] synthase II: BRPE67_ACDS19660.
(7) 3-Ketopimeloyl-[acp] methyl ester => 3-Hydroxypimeloyl-[acp] methyl ester. 3-Ketopimeloyl-[acp] methyl ester + NADPH + H+ <=> 3-Hydroxypimeloyl-[acp] methyl ester + NADP+ (R10120, EC 1.1.1.100). Catalysed by 3-oxoacyl-[acyl-carrier protein] reductase: BRPE67_ACDS08360, BRPE67_ACDS16530, BRPE67_ACDS19680, BRPE67_ACDS20800, BRPE67_BCDS02680, BRPE67_BCDS07130, BRPE67_BCDS08170, BRPE67_CCDS00940, BRPE67_CCDS03920, BRPE67_CCDS07110, BRPE67_CCDS09470, BRPE67_CCDS14510, BRPE67_DCDS01280, BRPE67_DCDS06270, BRPE67_DCDS07560, BRPE67_DCDS10530, BRPE67_DCDS10690, BRPE67_ECDS01800, BRPE67_ECDS03950.
(8) 3-Hydroxypimeloyl-[acp] methyl ester => Enoylpimeloyl-[acp] methyl ester. 3-Hydroxypimeloyl-[acp] methyl ester <=> Enoylpimeloyl-[acp] methyl ester + H2O (R10121, EC 4.2.1.59). Catalysed by 3-hydroxyacyl-[acyl-carrier-protein] dehydratase: fabZ.
(9) Enoylpimeloyl-[acp] methyl ester => Pimeloyl-[acyl-carrier protein] methyl ester. Enoylpimeloyl-[acp] methyl ester + NADPH + H+ <=> Pimeloyl-[acyl-carrier protein] methyl ester + NADP+ (R10122, EC 1.3.1.10). Catalysed by enoyl-[acyl-carrier protein] reductase I: BRPE67_ACDS17640, BRPE67_DCDS04550.
(10) Pimeloyl-[acyl-carrier protein] methyl ester => Pimeloyl-[acyl-carrier protein]. Reaction R09725. No gene is listed for this step.

[Reaction sequence 18]
(1) L-Glutamine => Carbamoyl phosphate. 2 ATP + L-Glutamine + HCO3- + H2O <=> 2 ADP + Orthophosphate + L-Glutamate + Carbamoyl phosphate (R00575, EC 6.3.5.5). Catalysed by carbamoyl-phosphate synthase large subunit: carB (BRPE67_ACDS19290); carbamoyl-phosphate synthase small subunit: carA (BRPE67_ACDS19300).
(2) Carbamoyl phosphate => N-Carbamoyl-L-aspartate. Carbamoyl phosphate + L-Aspartate <=> Orthophosphate + N-Carbamoyl-L-aspartate (R01397, EC 2.1.3.2). Catalysed by aspartate carbamoyltransferase catalytic subunit: pyrB (BRPE67_ACDS21620), BRPE67_BCDS12990.
(3) N-Carbamoyl-L-aspartate => (S)-Dihydroorotate. (S)-Dihydroorotate + H2O <=> N-Carbamoyl-L-aspartate (R01993, EC 3.5.2.3). Catalysed by dihydroorotase: pyrC (BRPE67_ACDS03150), pyrC (BRPE67_ACDS21610), pyrC (BRPE67_CCDS10450), BRPE67_CCDS11530.
(4) (S)-Dihydroorotate => Orotate. (S)-Dihydroorotate + Quinone <=> Orotate + Hydroquinone (R01868, EC 1.3.5.2). Catalysed by dihydroorotate dehydrogenase: pyrD (BRPE67_ACDS16340). Alternatively: (S)-Dihydroorotate + NAD+ <=> Orotate + H+ + NADH (R01869, EC 1.3.1.14). Catalysed by dihydroorotate dehydrogenase electron transfer subunit: BRPE67_CCDS10420, BRPE67_DCDS00990; dihydroorotate dehydrogenase (NAD+) catalytic subunit: pyrD (BRPE67_CCDS10430), pyrD (BRPE67_DCDS00980).
(5) Orotate + 5-Phospho-alpha-D-ribose 1-diphosphate => Orotidine 5'-phosphate. Orotidine 5'-phosphate + Diphosphate <=> Orotate + 5-Phospho-alpha-D-ribose 1-diphosphate (R01870, EC 2.4.2.10). Catalysed by orotate phosphoribosyltransferase: pyrE (BRPE67_ACDS25630), pyrE (BRPE67_CCDS10470).
(6) Orotidine 5'-phosphate => UMP. Orotidine 5'-phosphate <=> UMP + CO2 (R00965, EC 4.1.1.23). Catalysed by orotidine-5'-phosphate decarboxylase: pyrF (BRPE67_ACDS22980).

[Reaction sequence 19 (genes listed for only part of it)]
(1) L-Tryptophan => L-Formylkynurenine. L-Tryptophan + Oxygen <=> L-Formylkynurenine (R00678, EC 1.13.11.11). Catalysed by tryptophan 2,3-dioxygenase: kynA (BRPE67_ACDS22260).
(2) L-Formylkynurenine => L-Kynurenine. L-Formylkynurenine + H2O <=> Formate + L-Kynurenine (R01959, EC 3.5.1.9). Catalysed by arylformamidase: kynB (BRPE67_ACDS22240).
(3) L-Kynurenine => 3-Hydroxy-L-kynurenine. Reaction R01960. No gene is listed for this step.
(4) 3-Hydroxy-L-kynurenine => 3-Hydroxyanthranilate. 3-Hydroxy-L-kynurenine + H2O <=> 3-Hydroxyanthranilate + L-Alanine (R02668, EC 3.7.1.3). Catalysed by kynureninase: kynU (BRPE67_ACDS22250).
(5) 3-Hydroxyanthranilate => 2-Amino-3-carboxymuconate semialdehyde. Reaction R02665. No gene is listed for this step.
(6) 2-Amino-3-carboxymuconate semialdehyde => Quinolinate. Quinolinate + H2O <=> 2-Amino-3-carboxymuconate semialdehyde (R04293). Non-enzymatic.
(7) Quinolinate => Nicotinate D-ribonucleotide. Reaction R03348 (BRPE67_ACDS05440), as in step 3 of reaction sequence 5.
(8) Nicotinate D-ribonucleotide => Deamino-NAD+. Reaction R03005 (nadD), as in step 4 of reaction sequence 5.
(9) Deamino-NAD+ => NAD+. Reaction R00189 (nadE), as in step 5 of reaction sequence 5. Alternatively: Reaction R00257 (BRPE67_ACDS20750), as in step 5 of reaction sequence 5.

[Reaction sequence 20 (genes listed for only part of it)]
(1) Sulfur-carrier protein => Adenylyl-[sulfur-carrier protein]. Reaction R07459. No gene is listed for this step.
(2) Adenylyl-[sulfur-carrier protein] => Thiocarboxy-[sulfur-carrier protein]. Reaction R07461. No gene is listed for this step.
(3) New starting compound: Glycine => Iminoglycine. Glycine + Oxygen <=> Iminoglycine + Hydrogen peroxide (R07463, EC 1.4.3.19). Catalysed by glycine oxidase: BRPE67_ACDS24680.
(4) 1-Deoxy-D-xylulose 5-phosphate + Iminoglycine + Thiocarboxy-[sulfur-carrier protein] => 2-[(2R,5Z)-2-Carboxy-4-methylthiazol-5(2H)-ylidene]ethyl phosphate. 1-Deoxy-D-xylulose 5-phosphate + Iminoglycine + Thiocarboxy-[sulfur-carrier protein] <=> 2-[(2R,5Z)-2-Carboxy-4-methylthiazol-5(2H)-ylidene]ethyl phosphate + Sulfur-carrier protein + 2 H2O (R10247, EC 2.8.1.10). Catalysed by thiazole synthase: thiG (BRPE67_ACDS24660).
(5) 2-[(2R,5Z)-2-Carboxy-4-methylthiazol-5(2H)-ylidene]ethyl phosphate => 2-(2-Carboxy-4-methylthiazol-5-yl)ethyl phosphate. Reaction R09977. No gene is listed for this step.
(6) New starting compound: Aminoimidazole ribotide => 4-Amino-2-methyl-5-(phosphooxymethyl)pyrimidine. Aminoimidazole ribotide + S-Adenosyl-L-methionine <=> 4-Amino-2-methyl-5-(phosphooxymethyl)pyrimidine + 5'-Deoxyadenosine + L-Methionine + Formate + CO (R03472, EC 4.1.99.17). Catalysed by phosphomethylpyrimidine synthase: thiC (BRPE67_ACDS08630).
(7) 4-Amino-2-methyl-5-(phosphooxymethyl)pyrimidine => 4-Amino-5-hydroxymethyl-2-methylpyrimidine diphosphate. ATP + 4-Amino-2-methyl-5-(phosphooxymethyl)pyrimidine <=> ADP + 4-Amino-5-hydroxymethyl-2-methylpyrimidine diphosphate (R04509, EC 2.7.4.7). Catalysed by hydroxymethylpyrimidine/phosphomethylpyrimidine kinase: BRPE67_ACDS10680, BRPE67_ACDS21690.
(8) 4-Amino-5-hydroxymethyl-2-methylpyrimidine diphosphate + 2-(2-Carboxy-4-methylthiazol-5-yl)ethyl phosphate => Thiamin monophosphate. 4-Amino-5-hydroxymethyl-2-methylpyrimidine diphosphate + 2-(2-Carboxy-4-methylthiazol-5-yl)ethyl phosphate <=> Thiamin monophosphate + Diphosphate + CO2 (R10712, EC 2.5.1.3). Catalysed by thiamine-phosphate pyrophosphorylase: thiE (BRPE67_ACDS10690), thiE (BRPE67_ACDS24650).
(9) Thiamin monophosphate => Thiamin diphosphate. ATP + Thiamin monophosphate <=> ADP + Thiamin diphosphate (R00617, EC 2.7.4.16). Catalysed by thiamine-monophosphate kinase: thiL (BRPE67_ACDS22940).

[Reaction sequence 21 (genes listed for only part of it)]
(1) D-Erythrose 4-phosphate <=> 4-Phospho-D-erythronate. Reaction R01825. No gene is listed for this step.
(2) 4-Phospho-D-erythronate <=> 2-Oxo-3-hydroxy-4-phosphobutanoate. Reaction R04210. No gene is listed for this step.
(3) 2-Oxo-3-hydroxy-4-phosphobutanoate <=> O-Phospho-4-hydroxy-L-threonine. O-Phospho-4-hydroxy-L-threonine + 2-Oxoglutarate <=> 2-Oxo-3-hydroxy-4-phosphobutanoate + L-Glutamate (R05085, EC 2.6.1.52). Catalysed by phosphoserine aminotransferase: serC (BRPE67_ACDS20540).
(4) O-Phospho-4-hydroxy-L-threonine => 2-Amino-3-oxo-4-phosphonooxybutyrate. O-Phospho-4-hydroxy-L-threonine + NAD+ <=> 2-Amino-3-oxo-4-phosphonooxybutyrate + NADH + H+ (R05681, EC 1.1.1.262). Catalysed by 4-hydroxythreonine-4-phosphate dehydrogenase: pdxA (BRPE67_ACDS22600).
(5) 2-Amino-3-oxo-4-phosphonooxybutyrate => 3-Amino-2-oxopropyl phosphate. 2-Amino-3-oxo-4-phosphonooxybutyrate <=> 3-Amino-2-oxopropyl phosphate + CO2 (R07406, EC 1.1.1.262). Catalysed by 4-hydroxythreonine-4-phosphate dehydrogenase: pdxA.
(6) 3-Amino-2-oxopropyl phosphate => Pyridoxine phosphate. 3-Amino-2-oxopropyl phosphate + 1-Deoxy-D-xylulose 5-phosphate <=> Pyridoxine phosphate + Orthophosphate + 2 H2O (R05838, EC 2.6.99.2). Catalysed by pyridoxine 5-phosphate synthase: pdxJ (BRPE67_ACDS19540).
(7) Pyridoxine phosphate => Pyridoxal phosphate. Pyridoxine phosphate + Oxygen <=> Hydrogen peroxide + Pyridoxal phosphate (R00278, EC 1.4.3.5). Catalysed by pyridoxamine 5'-phosphate oxidase: pdxH (BRPE67_ACDS22180).

[Reaction sequence 22 (genes listed for only part of it)]
(1) D-Glucose 1-phosphate => UDP-glucose. UTP + D-Glucose 1-phosphate <=> Diphosphate + UDP-glucose (R00289, EC 2.7.7.9). Catalysed by UTP--glucose-1-phosphate uridylyltransferase: BRPE67_ACDS18690.
(2) UDP-glucose => UDP-glucuronate. UDP-glucose + H2O + 2 NAD+ <=> UDP-glucuronate + 2 NADH + 2 H+ (R00286, EC 1.1.1.22). Catalysed by UDPglucose 6-dehydrogenase: BRPE67_ACDS20450.
(3) UDP-glucuronate => beta-D-Glucuronoside. Reaction R01383. No gene is listed for this step.
(4) beta-D-Glucuronoside => D-Glucuronate. Reaction R01478. No gene is listed for this step.
(5) D-Glucuronate => L-Gulonate. L-Gulonate + NADP+ <=> D-Glucuronate + NADPH + H+ (R01481, EC 1.1.1.2). Catalysed by alcohol dehydrogenase (NADP+): BRPE67_CCDS05290.
(6) L-Gulonate => L-Gulono-1,4-lactone. L-Gulono-1,4-lactone + H2O <=> L-Gulonate (R02933, EC 3.1.1.17). Catalysed by gluconolactonase: BRPE67_BCDS05070, BRPE67_CCDS05510, BRPE67_CCDS05700, BRPE67_CCDS08400, BRPE67_CCDS14180, BRPE67_DCDS04850.
(7) L-Gulono-1,4-lactone => Ascorbate. Reaction R03184 then R00647 or R10053. No gene is listed for this step.

[Reaction sequence 23 (genes listed for only part of it)]
(1) D-Glyceraldehyde 3-phosphate => (5-Formylfuran-3-yl)methyl phosphate. (5-Formylfuran-3-yl)methyl phosphate + Orthophosphate + 2 H2O <=> 2 D-Glyceraldehyde 3-phosphate (R10935, EC 4.2.3.153). Catalysed by (5-formylfuran-3-yl)methyl phosphate synthase: BRPE67_BCDS01250.
(2) (5-Formylfuran-3-yl)methyl phosphate => [5-(Aminomethyl)furan-3-yl]methyl phosphate. Reaction R11038. No gene is listed for this step.
(3) [5-(Aminomethyl)furan-3-yl]methyl phosphate => [5-(Aminomethyl)furan-3-yl]methyl diphosphate. [5-(Aminomethyl)furan-3-yl]methyl phosphate + ATP <=> [5-(Aminomethyl)furan-3-yl]methyl diphosphate + ADP (R11039, EC 2.7.4.31). Catalysed by 5-(aminomethyl)-3-furanmethanol phosphate kinase: BRPE67_BCDS01240.
(4) New starting compound: L-Tyrosine => Tyramine. Reaction R00736. No gene is listed for this step.
(5) Tyramine => gamma-Glutamyltyramine. ATP + Tyramine + L-Glutamate <=> ADP + Orthophosphate + gamma-Glutamyltyramine (R10902, EC 6.3.4.24). Catalysed by tyramine---L-glutamate ligase: BRPE67_BCDS01220.
(6) [5-(Aminomethyl)furan-3-yl]methyl diphosphate + gamma-Glutamyltyramine => (4-{4-[2-(gamma-L-Glutamylamino)ethyl]phenoxymethyl}furan-2-yl)methanamine. [5-(Aminomethyl)furan-3-yl]methyl diphosphate + gamma-Glutamyltyramine <=> (4-{4-[2-(gamma-L-Glutamylamino)ethyl]phenoxymethyl}furan-2-yl)methanamine + Diphosphate (R11040, EC 2.5.1.131). Catalysed by (4-(4-[2-(gamma-L-glutamylamino)ethyl]phenoxymethyl)furan-2-yl)methanamine synthase: BRPE67_BCDS01230.

[Reaction sequence 24 (genes listed for only part of it)]
(1) Tetrahydrofolate => 5,10-Methylenetetrahydrofolate. 5,10-Methylenetetrahydrofolate + Glycine + H2O <=> Tetrahydrofolate + L-Serine (R00945, EC 2.1.2.1). Catalysed by glycine hydroxymethyltransferase: glyA (BRPE67_ACDS22380), glyA (BRPE67_CCDS15050), glyA (BRPE67_DCDS08450).
(2) 5,10-Methylenetetrahydrofolate <=> 5,10-Methenyltetrahydrofolate. 5,10-Methylenetetrahydrofolate + NADP+ <=> 5,10-Methenyltetrahydrofolate + NADPH (R01220, EC 1.5.1.5). Catalysed by methylenetetrahydrofolate dehydrogenase (NADP+) / methenyltetrahydrofolate cyclohydrolase: folD (BRPE67_ACDS09060).
(3) 5,10-Methenyltetrahydrofolate <=> 10-Formyltetrahydrofolate. 5,10-Methenyltetrahydrofolate + H2O <=> 10-Formyltetrahydrofolate + H+ (R01655, EC 3.5.4.9). Catalysed by methylenetetrahydrofolate dehydrogenase (NADP+) / methenyltetrahydrofolate cyclohydrolase: folD.
(4) 10-Formyltetrahydrofolate => Tetrahydrofolate. Reaction R00943. No gene is listed for this step.

[Further reactions]
  Demethylmenaquinol => Menaquinol. Demethylmenaquinol + S-Adenosyl-L-methionine <=> Menaquinol + S-Adenosyl-L-homocysteine (R09736, EC 2.1.1.163). Catalysed by demethylmenaquinone methyltransferase / 2-methoxy-6-polyprenyl-1,4-benzoquinol methylase: ubiE, BRPE67_DCDS06150.
  Coproporphyrin III => Fe-coproporphyrin III. Fe-coproporphyrin III + 2 H+ <=> Coproporphyrin III + Fe2+ (R11329, EC 4.99.1.9). Catalysed by protoporphyrin/coproporphyrin ferrochelatase: hemH.
  3-Aminopropanal => beta-Alanine. 3-Aminopropanal + NAD+ + H2O <=> beta-Alanine + NADH + H+ (R00904, EC 1.2.1.3). Catalysed by aldehyde dehydrogenase (NAD+): BRPE67_ACDS20790, badh (BRPE67_BCDS08400), BRPE67_BCDS14650, BRPE67_CCDS00220, BRPE67_CCDS01390, BRPE67_CCDS01880, BRPE67_CCDS02050, BRPE67_CCDS13780, BRPE67_CCDS14410, BRPE67_DCDS07620.
  8-Amino-7-(carboxyamino)nonanoate => Dethiobiotin. 8-Amino-7-(carboxyamino)nonanoate + ATP <=> Dethiobiotin + ADP + Orthophosphate (R12934, EC 6.3.3.3). Catalysed by dethiobiotin synthetase: bioD.
  Chorismate => 4-Amino-4-deoxychorismate. Chorismate + L-Glutamine <=> 4-Amino-4-deoxychorismate + L-Glutamate (R01716, EC 2.6.1.85). Catalysed by para-aminobenzoate synthetase / 4-amino-4-deoxychorismate lyase: BRPE67_ACDS03820.
  4-Amino-4-deoxychorismate => 4-Aminobenzoate. 4-Amino-4-deoxychorismate <=> 4-Aminobenzoate + Pyruvate (R05553, EC 4.1.3.38). Catalysed by para-aminobenzoate synthetase / 4-amino-4-deoxychorismate lyase: BRPE67_ACDS03820.
  Phylloquinone => Phylloquinol. Phylloquinone + NADH + H+ <=> Phylloquinol + NAD+ (R03816, EC 1.6.5.2). Catalysed by NAD(P)H dehydrogenase (quinone): BRPE67_CCDS11740, BRPE67_CCDS11880, BRPE67_DCDS10930; NAD(P)H dehydrogenase (quinone): BRPE67_ACDS10140, BRPE67_ACDS25660; NAD(P)H dehydrogenase (quinone): nmrA (BRPE67_CCDS05140).
  Heme => Heme O. Heme + H2O + trans,trans-Farnesyl diphosphate <=> Heme O + Diphosphate (R07411, EC 2.5.1.141). Catalysed by heme o synthase: ctaB (BRPE67_ACDS02110).
  Heme O => Heme A. Heme O + H2O + 2 Acceptor <=> Heme A + 2 Reduced acceptor (R07412, EC 1.17.99.9). Catalysed by heme a synthase: BRPE67_ACDS02100.
  GTP => 7,8-Dihydroneopterin 3'-triphosphate. GTP + H2O <=> 7,8-Dihydroneopterin 3'-triphosphate + Formate (R00424, EC 3.5.4.16). Catalysed by GTP cyclohydrolase IA: folE; GTP cyclohydrolase IB: folE2.
  7,8-Dihydroneopterin 3'-triphosphate => 6-Pyruvoyltetrahydropterin. 7,8-Dihydroneopterin 3'-triphosphate <=> 6-Pyruvoyltetrahydropterin + Triphosphate (R04286, EC 4.2.3.12). Catalysed by 6-pyruvoyltetrahydropterin/6-carboxytetrahydropterin synthase: BRPE67_ACDS00360.
  4-Methyl-5-(2-phosphooxyethyl)thiazole + 4-Amino-5-hydroxymethyl-2-methylpyrimidine diphosphate => Thiamin monophosphate. 4-Amino-5-hydroxymethyl-2-methylpyrimidine diphosphate + 4-Methyl-5-(2-phosphooxyethyl)thiazole <=> Diphosphate + Thiamin monophosphate (R03223, EC 2.5.1.3). Catalysed by thiamine-phosphate pyrophosphorylase: thiE.
  Menaquinone => Menaquinol. Menaquinone + H+ + NADH <=> Menaquinol + NAD+ (R02964, EC 1.6.5.2). Catalysed by NAD(P)H dehydrogenase (quinone): BRPE67_CCDS11740, BRPE67_CCDS11880, BRPE67_DCDS10930; NAD(P)H dehydrogenase (quinone): BRPE67_ACDS10140, BRPE67_ACDS25660; NAD(P)H dehydrogenase (quinone): nmrA.
  NAD+ => NADP+. ATP + NAD+ <=> ADP + NADP+ (R00104, EC 2.7.1.23). Catalysed by NAD+ kinase: ppnK (BRPE67_ACDS03740).
  6-Hydroxymethyl-7,8-dihydropterin diphosphate => N-[(7,8-Dihydropterin-6-yl)methyl]-4-(beta-D-ribofuranosyl)aniline 5'-phosphate. 6-Hydroxymethyl-7,8-dihydropterin diphosphate + 4-(beta-D-Ribofuranosyl)aniline 5'-phosphate <=> N-[(7,8-Dihydropterin-6-yl)methyl]-4-(beta-D-ribofuranosyl)aniline 5'-phosphate + Diphosphate (R10339, EC 2.5.1.105). Catalysed by 7,8-dihydropterin-6-yl-methyl-4-(beta-D-ribofuranosyl)aminobenzene 5'-phosphate synthase: BRPE67_CCDS01550.
  Dihydrofolate <=> Folate. Dihydrofolate + NAD+ <=> Folate + NADH + H+ (R02235, EC 1.5.1.3). Catalysed by dihydrofolate reductase: BRPE67_ACDS20150.
  Folate => Tetrahydrofolate. Tetrahydrofolate + 2 NAD+ <=> Folate + 2 NADH + 2 H+ (R00937, EC 1.5.1.3). Catalysed by dihydrofolate reductase: BRPE67_ACDS20150.
  Tetrahydrofolate <=> THF-L-glutamate. ATP + Tetrahydrofolate + L-Glutamate <=> ADP + Orthophosphate + THF-L-glutamate (R00942, EC 6.3.2.17). Catalysed by dihydrofolate synthase / folylpolyglutamate synthase: folC.
  Folate => Tetrahydrofolate. Tetrahydrofolate + 2 NADP+ <=> Folate + 2 NADPH + 2 H+ (R00940, EC 1.5.1.3). Catalysed by dihydrofolate reductase: BRPE67_ACDS20150.
  Dihydrofolate <=> Folate. Dihydrofolate + NADP+ <=> Folate + NADPH + H+ (R02236, EC 1.5.1.3). Catalysed by dihydrofolate reductase: BRPE67_ACDS20150.
  4-Amino-5-hydroxymethyl-2-methylpyrimidine => 4-Amino-2-methyl-5-(phosphooxymethyl)pyrimidine. ATP + 4-Amino-5-hydroxymethyl-2-methylpyrimidine <=> ADP + 4-Amino-2-methyl-5-(phosphooxymethyl)pyrimidine (R03471, EC 2.7.1.49). Catalysed by hydroxymethylpyrimidine/phosphomethylpyrimidine kinase: BRPE67_ACDS10680, BRPE67_ACDS21690.
  5-(2-Hydroxyethyl)-4-methylthiazole => 4-Methyl-5-(2-phosphooxyethyl)thiazole. ATP + 5-(2-Hydroxyethyl)-4-methylthiazole <=> ADP + 4-Methyl-5-(2-phosphooxyethyl)thiazole (R04448, EC 2.7.1.50). Catalysed by hydroxyethylthiazole kinase: thiM (BRPE67_ACDS10700).
  Enzyme N6-(dihydrolipoyl)lysine <=> Enzyme N6-(lipoyl)lysine. Enzyme N6-(dihydrolipoyl)lysine + NAD+ <=> Enzyme N6-(lipoyl)lysine + NADH + H+ (R07618, EC 1.8.1.4). Catalysed by dihydrolipoyl dehydrogenase: BRPE67_ACDS09130, BRPE67_ACDS16630, BRPE67_BCDS01730, BRPE67_BCDS09520, BRPE67_DCDS12990.
  Pyridoxal <=> Pyridoxal phosphate. ATP + Pyridoxal <=> ADP + Pyridoxal phosphate (R00174, EC 2.7.1.35). Catalysed by pyridoxine kinase: pdxY (BRPE67_BCDS09480).
  L-Methionine => S-Adenosyl-L-methionine. Orthophosphate + Diphosphate + S-Adenosyl-L-methionine <=> ATP + L-Methionine + H2O (R00177, EC 2.5.1.6). Catalysed by S-adenosylmethionine synthetase: metK (BRPE67_ACDS27690).
  Nicotinamide => Nicotinate. Nicotinamide + H2O <=> Nicotinate + Ammonia (R01268, EC 3.5.1.19). Catalysed by nicotinamidase/pyrazinamidase: BRPE67_ACDS12760.
  Nicotinate => Nicotinate D-ribonucleotide. Nicotinate D-ribonucleotide + Diphosphate + ADP + Orthophosphate <=> Nicotinate + 5-Phospho-alpha-D-ribose 1-diphosphate + ATP + H2O + H+ (R01724, EC 6.3.4.21). Catalysed by nicotinate phosphoribosyltransferase: pncB (BRPE67_ACDS19900).
  Cob(I)alamin => Cobamide coenzyme. ATP + Cob(I)alamin <=> Triphosphate + Cobamide coenzyme (R01492, EC 2.5.1.17). Catalysed by cob(I)alamin adenosyltransferase: BRPE67_ACDS03660; cob(I)alamin adenosyltransferase: BRPE67_BCDS06640.
  Pyridoxine <=> Pyridoxine phosphate. ATP + Pyridoxine <=> ADP + Pyridoxine phosphate (R01909, EC 2.7.1.35). Catalysed by pyridoxine kinase: pdxY.
  3-(4-Hydroxyphenyl)pyruvate => Homogentisate. 3-(4-Hydroxyphenyl)pyruvate + Oxygen <=> Homogentisate + CO2 (R02521, EC 1.13.11.27). Catalysed by 4-hydroxyphenylpyruvate dioxygenase: BRPE67_ACDS25570, BRPE67_BCDS07710.
  5,6,7,8-Tetrahydromethanopterin => Tetrahydrosarcinapterin. ATP + 5,6,7,8-Tetrahydromethanopterin + L-Glutamate <=> ADP + Orthophosphate + Tetrahydrosarcinapterin (R09594, EC 6.3.2.33). Catalysed by tetrahydromethanopterin:alpha-L-glutamate ligase: rimK (BRPE67_BCDS01440).
  L-Cysteine => [Enzyme]-S-sulfanylcysteine. [Enzyme]-cysteine + L-Cysteine <=> [Enzyme]-S-sulfanylcysteine + L-Alanine (R07460, EC 2.8.1.7). Catalysed by cysteine desulfurase: iscS (BRPE67_ACDS17020), iscS (BRPE67_CCDS09340).
  7,8-Dihydromethanopterin => 5,6,7,8-Tetrahydromethanopterin. 5,6,7,8-Tetrahydromethanopterin + Acceptor <=> 7,8-Dihydromethanopterin + Reduced acceptor (R10802, EC 1.5.99.15). Catalysed by dihydromethanopterin reductase (acceptor): BRPE67_BCDS01380.
  7,8-Dihydrobiopterin => Tetrahydrobiopterin. Tetrahydrobiopterin + NADP+ <=> 7,8-Dihydrobiopterin + NADPH + H+ (R11765, EC 1.5.1.3). Catalysed by dihydrofolate reductase: BRPE67_ACDS20150.
  THF-polyglutamate <=> THF-polyglutamate. ATP + THF-polyglutamate(n) + L-Glutamate <=> ADP + Orthophosphate + THF-polyglutamate(n+1) (R04241, EC 6.3.2.17). Catalysed by dihydrofolate synthase / folylpolyglutamate synthase: folC.

The pathway described above: Biosynthesis of cofactors - Caballeronia cordobensis
KEGG pathway bue01240

[Modules complete in this genome]
  Tetrahydrofolate biosynthesis, GTP => THF (M00126)
  Adenine ribonucleotide biosynthesis, IMP => ADP,ATP (M00049)
  Pyrimidine ribonucleotide biosynthesis, UMP => UDP/UTP,CDP/CTP (M00052)
  NAD biosynthesis, aspartate => quinolinate => NAD (M00115)
  Ubiquinone biosynthesis, prokaryotes, chorismate (+ polyprenyl-PP) => ubiquinol (M00117)
  Glutathione biosynthesis, glutamate => glutathione (M00118)
  Pantothenate biosynthesis, valine/L-aspartate => pantothenate (M00119)
  Coenzyme A biosynthesis, pantothenate => CoA (M00120)
  Heme biosynthesis, plants and bacteria, glutamate => heme (M00121)
  Cobalamin biosynthesis, cobyrinate a,c-diamide => cobalamin (M00122)
  Biotin biosynthesis, pimeloyl-ACP/CoA => biotin (M00123)
  Lipoic acid biosynthesis, plants and bacteria, octanoyl-ACP => dihydrolipoyl-E2/H (M00881)
  Molybdenum cofactor biosynthesis, GTP => molybdenum cofactor (M00880)
